One subsystem of 694055.4 (emmamglass/ProbioticsAndWomensHealth), a genome-scale metabolic model of Ornithinibacillus contaminans: 11 reactions and 13 genes.
The model file names no subsystems; reactions are grouped by the subsystem or pathway that their identifiers have in BiGG, VMH, KEGG or MetaCyc, so a group may be only a fragment of its pathway.
Gene identifiers with a prefix, such as vig:BKP57_07330, appear to be sequence matches in KEGG and can belong to other species.

reaction | equation | compartment | EC | gene rule | PMID
CoA:apo-[acyl-carrier-protein] pantetheinephosphotransferase | apo-ACP + CoA <=> Adenosine 3-5-bisphosphate + ACP | cytosol | 2.7.8.-, 2.7.8.7 | vig:BKP57_07330 | -
3-CH3-2-OXOBUTANOATE-OH-CH3-XFER-RXN | 3-Methyl-2-oxobutanoate + 5-10-Methylenetetrahydrofolate + H2O <=> Tetrahydrofolate + 2-Dehydropantoate | cytosol | 2.1.2.11 | vir:X953_10990 | -
(R)-Pantoate:NADP+ 2-oxidoreductase | Pantoate + NADP <=> NADPH + H+ + 2-Dehydropantoate | cytosol | 1.1.1.169 | rue:DT065_12465 or bko:CKF48_11415 or ddf:DEFDS_2126 | -
Acetolactate Synthase | 2 Pyruvate + H+ => ALCTT + CO2 | cytosol | 2.2.1.6 | vne:CFK40_18815 | -
ATP:pantothenate 4'-phosphotransferase | Pantetheine + ATP <=> Phosphopantetheine + ADP + H+ | cytosol | 2.7.1.33, 2.7.1.34 | vir:X953_00460 or ocn:CUC15_15505 | -
Pantetheine-Phosphate Adenylyltransferase | ATP + Phosphopantetheine => PPi + Dephospho-CoA | cytosol | 2.7.7.3 | vil:CFK37_16265 | -
Dephospho-Coa Kinase | Dephospho-CoA + ATP => ADP + CoA + H+ | cytosol | 2.7.1.24 | ocn:CUC15_12330 or amyc:CU254_22845 | -
ATP:pantothenate 4'-phosphotransferase | ATP + PAN <=> ADP + H+ + 4-phosphopantothenate | cytosol | 2.7.1.33 | vir:X953_00460 or ocn:CUC15_15505 | -
(R)-4'-Phosphopantothenate:L-Cysteine Ligase | 4-phosphopantothenate + CTP + L-Cysteine => PPi + CMP + 2 H+ + (R)-4'-Phosphopantothenoyl-L-cysteine | cytosol | 6.3.2.5 | ocn:CUC15_08910 or tar:TALC_00144 | -
N-[(R)-4'-Phosphopantothenoyl]-L-cysteine carboxy-lyase | (R)-4'-Phosphopantothenoyl-L-cysteine + H+ => Phosphopantetheine + CO2 | cytosol | 4.1.1.36 | ocn:CUC15_08910 or tar:TALC_00144 | -
ATP:pantothenate 4'-phosphotransferase | N-Pantothenoylcysteine + ATP <=> ADP + H+ + (R)-4'-Phosphopantothenoyl-L-cysteine | cytosol | 2.7.1.33 | vir:X953_00460 or ocn:CUC15_15505 | -

Genes: vig:BKP57_07330, vir:X953_10990, rue:DT065_12465, bko:CKF48_11415, ddf:DEFDS_2126, ocn:CUC15_08910, tar:TALC_00144, vne:CFK40_18815, vir:X953_00460, ocn:CUC15_15505, ocn:CUC15_12330, amyc:CU254_22845, vil:CFK37_16265

Subsystem: Pantothenate and CoA biosynthesis